Glucosinolate biosynthesis in Kurthia senegalensis
Subsystem of 1033740.3 (emmamglass/ProbioticsAndWomensHealth), a genome-scale metabolic model of Kurthia senegalensis. It holds 6 reactions and 1 gene.
The model file names no subsystems; reactions are grouped by the subsystem or pathway that their identifiers have in BiGG, VMH, KEGG or MetaCyc, so a group may be only a fragment of its pathway.
Identifiers like kur:ASO14_1585 are KEGG genes, often of other species, which seem to stand in for this genome's matching genes.

- 2-(2'-Methylthio)ethylmalate <=> 3-(2'-Methylthio)ethylmalate in the cytosol. 2-(2'-methylthio)ethylmalate hydroxymutase (EC 5.4.4.-), encoded by kur:ASO14_1585.
- 2-(7'-Methylthio)heptylmalate <=> 3-(7'-Methylthio)heptylmalate in the cytosol. 2-(3'-methylthio)heptylmalate hydroxymutase (EC 5.4.4.-), encoded by kur:ASO14_1585.
- 2-(4'-Methylthio)butylmalate <=> 3-(4'-Methylthio)butylmalate in the cytosol. 2-(3'-methylthio)butylmalate hydroxymutase (EC 5.4.4.-), encoded by kur:ASO14_1585.
- 2-(5'-Methylthio)pentylmalate <=> 3-(5'-Methylthio)pentylmalate in the cytosol. 2-(3'-methylthio)pentylmalate hydroxymutase (EC 5.4.4.-), encoded by kur:ASO14_1585.
- 2-(6'-Methylthio)hexylmalate <=> 3-(6'-Methylthio)hexylmalate in the cytosol. 2-(3'-methylthio)hexylmalate hydroxymutase (EC 5.4.4.-), encoded by kur:ASO14_1585.
- 2-(3'-Methylthio)propylmalate <=> 3-(3'-Methylthio)propylmalate in the cytosol. 2-(3'-methylthio)propylmalate hydroxymutase (EC 5.4.4.-), encoded by kur:ASO14_1585.